Nitrotoluene degradation in Firmicutes bacterium CAG:94 (metagenomic species pangenome msp_0467)
Subsystem of Gut microbiome atlas model msp_0467, a genome-scale metabolic model of Firmicutes bacterium CAG:94 (metagenomic species pangenome msp_0467). It holds 3 reactions.
The model file names no subsystems; reactions are grouped by the subsystem or pathway that their identifiers have in BiGG, VMH, KEGG or MetaCyc, so a group may be only a fragment of its pathway.

1. rxn07804, EC 1.-.-.-
   2 NADPH + 2 H+ + Trinitrotoluene -> H2O + 2 NADP + 4-Hydroxylamino-2,6-dinitrotoluene  (cytosol)

2. rxn07807, EC 1.-.-.-
   2 NADH + 2 H+ + Trinitrotoluene -> H2O + 2 NAD + 4-Hydroxylamino-2,6-dinitrotoluene  (cytosol)

3. rxn07832, EC 1.-.-.-
   2 NADH + 2 H+ + Trinitrotoluene <-> H2O + 2 NAD + 2-Hydroxylamino-4,6-dinitrotoluene  (cytosol)